817.0 (lanl/friendlyNets): genome-scale metabolic model of Bacteroides fragilis
File 817.0.xml in the GitHub repository lanl/friendlyNets.

The model has 1103 reactions, 1054 metabolites and 762 genes. Metabolites by compartment: cytosol 989, extracellular space 65.
The model file names no subsystems; reactions are grouped by the subsystem or pathway that their identifiers have in BiGG, VMH, KEGG or MetaCyc, so a group may be only a fragment of its pathway.

Subsystems (reactions, genes):
- Reactions with no subsystem: 232, 215
- Transport: 79, 75
- Exchange and demand reactions: 68, 0
- Purine metabolism: 65, 50
- Pyrimidine metabolism: 59, 36
- Porphyrin and chlorophyll metabolism: 37, 21
- Fatty acid biosynthesis: 36, 20
- Glycine, serine and threonine metabolism: 22, 21
- Arginine and proline metabolism: 18, 15
- Alanine, aspartate and glutamate metabolism: 18, 31
- Amino sugar and nucleotide sugar metabolism: 18, 19
- Phenylalanine, tyrosine and tryptophan biosynthesis: 18, 17
- Lipopolysaccharide biosynthesis: 18, 14
- Histidine metabolism: 15, 13
- Nicotinate and nicotinamide metabolism: 15, 17
- Folate biosynthesis: 14, 14
- Cysteine and methionine metabolism: 14, 22
- Lysine biosynthesis: 14, 9
- Terpenoid backbone biosynthesis: 13, 8
- Pentose phosphate pathway: 13, 13
- Glycolysis / Gluconeogenesis: 12, 17
- Fructose and mannose metabolism: 12, 10
- Pantothenate and CoA biosynthesis: 12, 7
- Pentose and glucuronate interconversions: 12, 12
- Valine, leucine and isoleucine biosynthesis: 12, 9
- Ubiquinone and other terpenoid-quinone biosynthesis: 12, 11
- Starch and sucrose metabolism: 10, 21
- Vitamin B6 metabolism: 10, 7
- Citrate cycle (TCA cycle): 10, 15
- Riboflavin metabolism: 10, 6
- Thiamine metabolism: 10, 9
- One carbon pool by folate: 10, 9
- biotin biosynthesis I: 9, 8
- Fatty Acid Degradation: 8, 1
- Galactose metabolism: 8, 15
- Peptidoglycan biosynthesis: 7, 6
- Propanoate metabolism: 7, 9
- Pyruvate metabolism: 7, 7
- Biotin metabolism: 7, 5
- Streptomycin biosynthesis: 6, 11
- Valine, leucine and isoleucine degradation: 6, 7
- Glutathione metabolism: 4, 5
- superpathway of chorismate metabolism: 4, 4
- Methane metabolism: 4, 5
- Glycerophospholipid metabolism: 4, 3
- Phosphonate and phosphinate metabolism: 4, 7
- Nitrogen metabolism: 4, 3
- Glyoxylate and dicarboxylate metabolism: 4, 3
- Phenylalanine metabolism: 3, 7
- Carbon fixation in photosynthetic organisms: 3, 3
- D-Glutamine and D-glutamate metabolism: 3, 3
- ubiquinol-8 biosynthesis (eukaryotic): 3, 0
- superpathway of branched chain amino acid biosynthesis: 3, 0
- glycine biosynthesis II: 3, 0
- Taurine and hypotaurine metabolism: 2, 2
- Inositol phosphate metabolism: 2, 1
- Aminobenzoate degradation: 2, 5
- Lipoic acid metabolism: 2, 1
- Lysine degradation: 2, 1
- ATP biosynthesis: 2, 9
- D-Alanine metabolism: 2, 2
- aerobic respiration I (cytochrome c): 2, 4
- Sulfur metabolism: 2, 6
- beta-Alanine metabolism: 2, 2
- long-chain fatty acid activation: 2, 5
- Tryptophan metabolism: 2, 2
- thiazole biosynthesis II (aerobic bacteria): 2, 2
- Lipid A-core biosynthesis (E. coli K-12): 2, 0
- L-histidine degradation II: 2, 0
- 2-aminoethylphosphonate degradation III: 2, 0
- Biosynthesis of siderophore group nonribosomal peptides: 1, 1
- superpathway of (Kdo)2-lipid A biosynthesis: 1, 1
- (aminomethyl)phosphonate degradation: 1, 1
- D-arabinose degradation II: 1, 1
- 2-deoxy-D-glucose 6-phosphate degradation: 1, 1
- spermine and spermidine degradation I: 1, 1
- poly(ribitol phosphate) wall teichoic acid biosynthesis I (B. subtilis): 1, 1
- L-lysine biosynthesis I: 1, 1
- superoxide radicals degradation: 1, 1
- rubber biosynthesis: 1, 1
- heterolactic fermentation: 1, 1
- Tyrosine metabolism: 1, 1
- Butanoate metabolism: 1, 5
- superpathway of methylglyoxal degradation: 1, 1
- vancomycin resistance I: 1, 1
- acetoin degradation: 1, 1
- enterobacterial common antigen biosynthesis: 1, 2
- phenylmercury acetate degradation: 1, 1
- Benzoate degradation: 1, 1
- pyruvate to cytochrome bo oxidase electron transfer: 1, 1
- Glycerolipid metabolism: 1, 1
- Styrene degradation: 1, 2
- superpathway of histidine, purine, and pyrimidine biosynthesis: 1, 1
- 9-decynoate biosynthesis: 1, 1
- muropeptide degradation: 1, 1
- sedoheptulose bisphosphate bypass: 1, 2
- superpathway of purine nucleotides de novo biosynthesis II: 1, 1
- pentose phosphate pathway (oxidative branch) I: 1, 1
- Sphingolipid metabolism: 1, 1
- thiamine diphosphate biosynthesis I (E. coli): 1, 1
- biotin biosynthesis II: 1, 1
- thiazole biosynthesis I (facultative anaerobic bacteria): 1, 1
- pyruvate fermentation to acetate and lactate I: 1, 1
- methylerythritol phosphate pathway I: 1, 1
- UDP-N-acetyl-beta-L-fucosamine biosynthesis: 1, 1
- superpathway of fucose and rhamnose degradation: 1, 1
- lipoate biosynthesis and incorporation III (Bacillus): 1, 1
- glycogen degradation I: 1, 1
- L-lysine degradation VII: 1, 0
- pyridoxal 5'-phosphate biosynthesis II: 1, 0
- L-histidine degradation V: 1, 0
- mixed acid fermentation: 1, 0

Biomass reaction biomass: 0.00280616 Heme + 0.00280616 Siroheme + 0.0311453 Phosphatidylglycerol dioctadecanoyl + 0.0250106 core oligosaccharide lipid A + 0.00280616 Ca2+ + 0.0311453 Stearoylcardiolipin (B. subtilis) + 0.00280616 Calomide + 0.00280616 Tetrahydrofolate + 0.00280616 Ubiquinone-8 + 0.00280616 Fe2+ + 0.0250106 Peptidoglycan polymer (n subunits) + 0.00280616 Menaquinone 8 + 0.00280616 Riboflavin + 0.00280616 NAD + 40.1102 ATP + 0.219088 L-Glutamate + 0.0908319 UTP + 0.00280616 FMN + 0.00280616 Spermidine + 0.00280616 CoA + 0.0311453 phosphatidylethanolamine dioctadecanoyl + 0.00280616 Sulfate + 0.427934 L-Alanine + DNA replication + 0.00280616 Mn2+ + 0.00280616 Zn2+ + 0.211073 L-Threonine + 0.00280616 10-Formyltetrahydrofolate + 0.00280616 Pyridoxal phosphate + 0.00280616 BIOT + 0.00280616 ACP + 0.246697 L-Arginine + 0.00280616 S-Adenosyl-L-methionine + 0.0157642 TTP + Protein biosynthesis + 0.135407 GTP + 0.375389 L-Leucine + 0.00280616 GSH + 0.00280616 Co2+ + 0.00280616 Cu2+ + 0.200831 L-Aspartate + 0.184355 L-Proline + 0.0841036 CTP + 0.00280616 2-Demethylmenaquinone 8 + 0.241799 L-Isoleucine + 0.219088 L-Glutamine + 0.00280616 NADP + 0.00280616 5-Methyltetrahydrofolate + 0.50987 Glycine + 0.154519 L-Phenylalanine + RNA transcription + 0.00280616 Putrescine + 0.0162769 dCTP + 0.200831 L-Asparagine + 0.127801 L-Methionine + 0.00280616 UDP-N-acetylglucosamine + 0.0157642 dATP + 0.00280616 Cl- + 0.352233 L-Valine + 0.0250106 Bactoprenyl diphosphate + 0.120677 L-Tyrosine + 0.0472019 L-Tryptophan + 0.0162769 dGTP + 0.00280616 fe3 + 0.0761465 L-Cysteine + 0.00280616 TPP + 0.0792636 L-Histidine + 35.5403 H2O + 0.00280616 FAD + 0.179456 L-Serine + 0.00280616 K+ + 0.285438 L-Lysine + 0.00280616 Mg => 0.00280616 apo-ACP + Biomass + 40 ADP + 40 H+ + 0.4846 PPi + 39.9972 Phosphate + 0.00280616 Dimethylbenzimidazole + 0.0250106 Peptidoglycan polymer (n-1 subunits) + 0.00280616 Cobinamide